# Biosynthesis of cofactors - Mycobacterium tuberculosis UT205 (part 2 of 2)
KEGG pathway mtd01240
Organism: Mycobacterium tuberculosis UT205 (Prokaryotes > Bacteria > Actinomycetota > Mycobacterium)
The steps and any description are KEGG's general ones. This genome's genes are matched to them by orthology.

Menaquinone biosynthesis, chorismate (+ polyprenyl-PP) => menaquinol (module M00116, partly present)
(4) (1R,6R)-6-Hydroxy-2-succinylcyclohexa-2,4-diene-1-carboxylate => 2-Succinylbenzoate. 2-Succinylbenzoate + H2O <=> (1R,6R)-6-Hydroxy-2-succinylcyclohexa-2,4-diene-1-carboxylate (R04031, EC 4.2.1.113). Catalysed by o-succinylbenzoate synthase: menC (UDA_0553).
(5) 2-Succinylbenzoate => 2-Succinylbenzoyl-CoA. ATP + 2-Succinylbenzoate + CoA <=> AMP + Diphosphate + 2-Succinylbenzoyl-CoA (R04030, EC 6.2.1.26). Catalysed by o-succinylbenzoate---CoA ligase: menE (UDA_0542c).
(6) 2-Succinylbenzoyl-CoA => 1,4-Dihydroxy-2-naphthoyl-CoA. 2-Succinylbenzoyl-CoA <=> 1,4-Dihydroxy-2-naphthoyl-CoA + H2O (R07263, EC 4.1.3.36). Catalysed by naphthoate synthase: menB (UDA_0548c).
(7) 1,4-Dihydroxy-2-naphthoyl-CoA => 1,4-Dihydroxy-2-naphthoate. 1,4-Dihydroxy-2-naphthoyl-CoA + H2O <=> 1,4-Dihydroxy-2-naphthoate + CoA (R07262, EC 3.1.2.28). Catalysed by 1,4-dihydroxy-2-naphthoyl-CoA hydrolase: UDA_1847.
(8) 1,4-Dihydroxy-2-naphthoate + all-trans-Polyprenyl diphosphate => Demethylmenaquinol. all-trans-Polyprenyl diphosphate + 1,4-Dihydroxy-2-naphthoate <=> Demethylmenaquinol + Diphosphate + CO2 (R10757, EC 2.5.1.74). Catalysed by 1,4-dihydroxy-2-naphthoate polyprenyltransferase: menA (UDA_0534c).
(9) Demethylmenaquinol => Menaquinol. Demethylmenaquinol + S-Adenosyl-L-methionine <=> Menaquinol + S-Adenosyl-L-homocysteine (R09736, EC 2.1.1.163). Catalysed by demethylmenaquinone methyltransferase / 2-methoxy-6-polyprenyl-1,4-benzoquinol methylase: menH (UDA_0558).

Tetrahydrofolate biosynthesis, mediated by ribA and trpF, GTP => THF (module M00840, partly present)
(1) GTP => 2,5-Diamino-6-(5-phospho-D-ribosylamino)pyrimidin-4(3H)-one. Reaction R00425 (ribA2, ribA1), as in step 1 of module M00125.
(2) 2,5-Diamino-6-(5-phospho-D-ribosylamino)pyrimidin-4(3H)-one => Dihydroneopterin phosphate. Reaction R11072. No gene is listed for this step.
(3) Dihydroneopterin phosphate => 7,8-Dihydroneopterin. Reaction R04621. No gene is listed for this step.
(4) 7,8-Dihydroneopterin => 6-(Hydroxymethyl)-7,8-dihydropterin. 7,8-Dihydroneopterin <=> Glycolaldehyde + 6-(Hydroxymethyl)-7,8-dihydropterin (R03504, EC 4.1.2.25). Catalysed by 7,8-dihydroneopterin aldolase/epimerase/oxygenase: folB (UDA_3607c).
(5) 6-(Hydroxymethyl)-7,8-dihydropterin => 6-Hydroxymethyl-7,8-dihydropterin diphosphate. ATP + 6-(Hydroxymethyl)-7,8-dihydropterin <=> AMP + 6-Hydroxymethyl-7,8-dihydropterin diphosphate (R03503, EC 2.7.6.3). Catalysed by 2-amino-4-hydroxy-6-hydroxymethyldihydropteridine diphosphokinase: folK (UDA_3606c).
(6) From the product of step 4: 6-(Hydroxymethyl)-7,8-dihydropterin => Dihydropteroate. 6-(Hydroxymethyl)-7,8-dihydropterin + 4-Aminobenzoate <=> Dihydropteroate + H2O (R03066, EC 2.5.1.15). Catalysed by dihydropteroate synthase: folP2 (UDA_1207), folP1 (UDA_3608c).
(7) From the product of step 5: 6-Hydroxymethyl-7,8-dihydropterin diphosphate => Dihydropteroate. 6-Hydroxymethyl-7,8-dihydropterin diphosphate + 4-Aminobenzoate <=> Diphosphate + Dihydropteroate (R03067, EC 2.5.1.15). Catalysed by dihydropteroate synthase: folP2, folP1.
(8) Dihydropteroate => Dihydrofolate. ATP + Dihydropteroate + L-Glutamate <=> ADP + Orthophosphate + Dihydrofolate (R02237, EC 6.3.2.12, 6.3.2.17). Catalysed by dihydrofolate synthase / folylpolyglutamate synthase: folC (UDA_2447c).
(9) Dihydrofolate <=> Tetrahydrofolate. Tetrahydrofolate + NAD+ <=> Dihydrofolate + NADH + H+ (R00936, EC 1.5.1.3). Catalysed by dihydrofolate reductase: dfrA (UDA_2763c). Alternatively: Tetrahydrofolate + NADP+ <=> Dihydrofolate + NADPH + H+ (R00939, EC 1.5.1.3). Catalysed by dihydrofolate reductase: dfrA.

De novo pyrimidine biosynthesis, glutamine (+ PRPP) => UMP (module M00051, partly present)
(1) L-Glutamine => Carbamoyl phosphate. 2 ATP + L-Glutamine + HCO3- + H2O <=> 2 ADP + Orthophosphate + L-Glutamate + Carbamoyl phosphate (R00575, EC 6.3.5.5). Catalysed by carbamoyl-phosphate synthase large subunit: carB (UDA_1384); carbamoyl-phosphate synthase small subunit: carA (UDA_1383).
(2) Carbamoyl phosphate => N-Carbamoyl-L-aspartate. Carbamoyl phosphate + L-Aspartate <=> Orthophosphate + N-Carbamoyl-L-aspartate (R01397, EC 2.1.3.2). Catalysed by aspartate carbamoyltransferase catalytic subunit: pyrB (UDA_1380).
(3) N-Carbamoyl-L-aspartate => (S)-Dihydroorotate. (S)-Dihydroorotate + H2O <=> N-Carbamoyl-L-aspartate (R01993, EC 3.5.2.3). Catalysed by dihydroorotase: pyrC (UDA_1381).
(4) (S)-Dihydroorotate => Orotate. (S)-Dihydroorotate + Quinone <=> Orotate + Hydroquinone (R01868, EC 1.3.5.2). Catalysed by dihydroorotate dehydrogenase: pyrD (UDA_2139).
(5) Orotate + 5-Phospho-alpha-D-ribose 1-diphosphate => Orotidine 5'-phosphate. Orotidine 5'-phosphate + Diphosphate <=> Orotate + 5-Phospho-alpha-D-ribose 1-diphosphate (R01870, EC 2.4.2.10). Catalysed by orotate phosphoribosyltransferase: pyrE (UDA_0382c).
(6) Orotidine 5'-phosphate => UMP. Orotidine 5'-phosphate <=> UMP + CO2 (R00965, EC 4.1.1.23). Catalysed by orotidine-5'-phosphate decarboxylase: pyrF (UDA_1385).

Thiamine biosynthesis, prokaryotes, AIR (+ DXP/glycine) => TMP/TPP (module M00895, partly present)
(1) Sulfur-carrier protein => Adenylyl-[sulfur-carrier protein]. Reaction R07459. No gene is listed for this step.
(2) Adenylyl-[sulfur-carrier protein] => Thiocarboxy-[sulfur-carrier protein]. Reaction R07461. No gene is listed for this step.
(3) New starting compound: Glycine => Iminoglycine. Glycine + Oxygen <=> Iminoglycine + Hydrogen peroxide (R07463, EC 1.4.3.19). Catalysed by glycine oxidase: thiO (UDA_0415).
(4) 1-Deoxy-D-xylulose 5-phosphate + Iminoglycine + Thiocarboxy-[sulfur-carrier protein] => 2-[(2R,5Z)-2-Carboxy-4-methylthiazol-5(2H)-ylidene]ethyl phosphate. 1-Deoxy-D-xylulose 5-phosphate + Iminoglycine + Thiocarboxy-[sulfur-carrier protein] <=> 2-[(2R,5Z)-2-Carboxy-4-methylthiazol-5(2H)-ylidene]ethyl phosphate + Sulfur-carrier protein + 2 H2O (R10247, EC 2.8.1.10). Catalysed by thiazole synthase: thiG (UDA_0417).
(5) 2-[(2R,5Z)-2-Carboxy-4-methylthiazol-5(2H)-ylidene]ethyl phosphate => 2-(2-Carboxy-4-methylthiazol-5-yl)ethyl phosphate. Reaction R09977. No gene is listed for this step.
(6) New starting compound: Aminoimidazole ribotide => 4-Amino-2-methyl-5-(phosphooxymethyl)pyrimidine. Aminoimidazole ribotide + S-Adenosyl-L-methionine <=> 4-Amino-2-methyl-5-(phosphooxymethyl)pyrimidine + 5'-Deoxyadenosine + L-Methionine + Formate + CO (R03472, EC 4.1.99.17). Catalysed by phosphomethylpyrimidine synthase: thiC (UDA_0423c).
(7) 4-Amino-2-methyl-5-(phosphooxymethyl)pyrimidine => 4-Amino-5-hydroxymethyl-2-methylpyrimidine diphosphate. ATP + 4-Amino-2-methyl-5-(phosphooxymethyl)pyrimidine <=> ADP + 4-Amino-5-hydroxymethyl-2-methylpyrimidine diphosphate (R04509, EC 2.7.4.7). Catalysed by hydroxymethylpyrimidine/phosphomethylpyrimidine kinase: thiD (UDA_0422c).
(8) 4-Amino-5-hydroxymethyl-2-methylpyrimidine diphosphate + 2-(2-Carboxy-4-methylthiazol-5-yl)ethyl phosphate => Thiamin monophosphate. 4-Amino-5-hydroxymethyl-2-methylpyrimidine diphosphate + 2-(2-Carboxy-4-methylthiazol-5-yl)ethyl phosphate <=> Thiamin monophosphate + Diphosphate + CO2 (R10712, EC 2.5.1.3). Catalysed by thiamine-phosphate pyrophosphorylase: thiE (UDA_0414c).
(9) Thiamin monophosphate => Thiamin diphosphate. ATP + Thiamin monophosphate <=> ADP + Thiamin diphosphate (R00617, EC 2.7.4.16). Catalysed by thiamine-monophosphate kinase: thiL (UDA_2977c).

Molybdenum cofactor biosynthesis, GTP => molybdenum cofactor (module M00880, partly present)
(1) GTP => (8S)-3',8-Cyclo-7,8-dihydroguanosine 5'-triphosphate. GTP + S-Adenosyl-L-methionine + Reduced acceptor <=> (8S)-3',8-Cyclo-7,8-dihydroguanosine 5'-triphosphate + 5'-Deoxyadenosine + L-Methionine + Acceptor (R09394, EC 4.1.99.22). Catalysed by GTP 3',8-cyclase: moaA2 (UDA_0869c), moaA1 (UDA_3109).
(2) (8S)-3',8-Cyclo-7,8-dihydroguanosine 5'-triphosphate => Precursor Z. (8S)-3',8-Cyclo-7,8-dihydroguanosine 5'-triphosphate + H2O <=> Precursor Z + Diphosphate (R11372, EC 4.6.1.17). Catalysed by cyclic pyranopterin monophosphate synthase: moaC2 (UDA_0864), moaC1 (UDA_3111), moaC3 (UDA_3324c).
(3) Precursor Z => Molybdopterin. Precursor Z + 2 Thiocarboxy-[sulfur-carrier protein] <=> Molybdopterin + 2 Sulfur-carrier protein (R09395, EC 2.8.1.12). Catalysed by molybdopterin synthase catalytic subunit: moaE2 (UDA_0866), moaE1 (UDA_3119); MoaE-MoaD fusion protein: moaX (UDA_3323c).
(4) Molybdopterin => Adenylated molybdopterin. Reaction R09726. No gene is listed for this step.
(5) Adenylated molybdopterin => Molybdoenzyme molybdenum cofactor. Adenylated molybdopterin + Molybdate <=> Molybdoenzyme molybdenum cofactor + AMP + H2O (R09735, EC 2.10.1.1). Catalysed by molybdopterin molybdotransferase: moeA2 (UDA_0438c), moeA1 (UDA_0994).

C1-unit interconversion, prokaryotes (module M00140, partly present)
(1) Tetrahydrofolate => 5,10-Methylenetetrahydrofolate. 5,10-Methylenetetrahydrofolate + Glycine + H2O <=> Tetrahydrofolate + L-Serine (R00945, EC 2.1.2.1). Catalysed by glycine hydroxymethyltransferase: glyA2 (UDA_0070c), glyA1 (UDA_1093).
(2) 5,10-Methylenetetrahydrofolate <=> 5,10-Methenyltetrahydrofolate. 5,10-Methylenetetrahydrofolate + NADP+ <=> 5,10-Methenyltetrahydrofolate + NADPH (R01220, EC 1.5.1.5). Catalysed by methylenetetrahydrofolate dehydrogenase (NADP+) / methenyltetrahydrofolate cyclohydrolase: folD (UDA_3356c).
(3) 5,10-Methenyltetrahydrofolate <=> 10-Formyltetrahydrofolate. 5,10-Methenyltetrahydrofolate + H2O <=> 10-Formyltetrahydrofolate + H+ (R01655, EC 3.5.4.9). Catalysed by methylenetetrahydrofolate dehydrogenase (NADP+) / methenyltetrahydrofolate cyclohydrolase: folD.
(4) 10-Formyltetrahydrofolate => Tetrahydrofolate. Reaction R00943. No gene is listed for this step.

Further reactions
* Cobalt-sirohydrochlorin => Cobalt-factor III. Cobalt-sirohydrochlorin + S-Adenosyl-L-methionine <=> Cobalt-factor III + S-Adenosyl-L-homocysteine (R05808, EC 2.1.1.151). Catalysed by precorrin-2 C20-methyltransferase / precorrin-3B C17-methyltransferase: cobI.
* Cobalt-precorrin 4 => Cobalt-precorrin 5A. Cobalt-precorrin 4 + S-Adenosyl-L-methionine <=> Cobalt-precorrin 5A + S-Adenosyl-L-homocysteine (R05810, EC 2.1.1.271). Catalysed by precorrin-4/cobalt-precorrin-4 C11-methyltransferase: cobM.
* Cobalt-precorrin 6 => Cobalt-dihydro-precorrin 6. Cobalt-precorrin 6 + NADH + H+ <=> Cobalt-dihydro-precorrin 6 + NAD+ (R05812, EC 1.3.1.106). Catalysed by precorrin-6A/cobalt-precorrin-6A reductase: cobK.
* Cobalt-dihydro-precorrin 6 => Cobalt-precorrin 7. Cobalt-dihydro-precorrin 6 + S-Adenosyl-L-methionine <=> Cobalt-precorrin 7 + S-Adenosyl-L-homocysteine + CO2 (R07774, EC 2.1.1.196). Catalysed by precorrin-6B C5,15-methyltransferase / cobalt-precorrin-6B C5,C15-methyltransferase: cobL.
* Cobalt-precorrin 7 => Cobalt-precorrin 8. Cobalt-precorrin 7 + S-Adenosyl-L-methionine <=> Cobalt-precorrin 8 + S-Adenosyl-L-homocysteine (R07775, EC 2.1.1.289). Catalysed by precorrin-6B C5,15-methyltransferase / cobalt-precorrin-6B C5,C15-methyltransferase: cobL.
* Cobalt-precorrin 8 <=> Cobyrinate (R05814, EC 5.4.99.60). Catalysed by precorrin-8X/cobalt-precorrin-8 methylmutase: cobH.
* Cobyrinate => Cob(II)yrinate a,c diamide. Cobyrinate + 2 L-Glutamine + 2 ATP + 2 H2O <=> Cob(II)yrinate a,c diamide + 2 L-Glutamate + 2 ADP + 2 Orthophosphate (R05815, EC 6.3.5.11). Catalysed by cobyrinic acid a,c-diamide synthase: cobB.
* 3-Ketoglutaryl-[acp] methyl ester => 3-Hydroxyglutaryl-[acp] methyl ester. 3-Ketoglutaryl-[acp] methyl ester + NADPH + H+ <=> 3-Hydroxyglutaryl-[acp] methyl ester + NADP+ (R10116, EC 1.1.1.100). Catalysed by 3-oxoacyl-[acyl-carrier protein] reductase: fabG4 (UDA_0242c), fabG2 (UDA_1350), UDA_3559c.
* 3-Ketopimeloyl-[acp] methyl ester => 3-Hydroxypimeloyl-[acp] methyl ester. 3-Ketopimeloyl-[acp] methyl ester + NADPH + H+ <=> 3-Hydroxypimeloyl-[acp] methyl ester + NADP+ (R10120, EC 1.1.1.100). Catalysed by 3-oxoacyl-[acyl-carrier protein] reductase: fabG4, fabG2, UDA_3559c.
* Chorismate <=> 4-Hydroxybenzoate. 4-Hydroxybenzoate + Pyruvate <=> Chorismate (R01302, EC 4.1.3.40). Catalysed by chorismate lyase: UDA_2949c.
* 2-Methoxy-6-all-trans-polyprenyl-1,4-benzoquinol => 5-Methoxy-2-methyl-3-(all-trans-polyprenyl)benzene-1,4-diol. S-Adenosyl-L-methionine + 2-Methoxy-6-all-trans-polyprenyl-1,4-benzoquinol <=> S-Adenosyl-L-homocysteine + 5-Methoxy-2-methyl-3-(all-trans-polyprenyl)benzene-1,4-diol (R09737, EC 2.1.1.201). Catalysed by demethylmenaquinone methyltransferase / 2-methoxy-6-polyprenyl-1,4-benzoquinol methylase: menH.
* D-Fructose 6-phosphate => D-Mannose 6-phosphate. D-Mannose 6-phosphate <=> D-Fructose 6-phosphate (R00772, EC 5.3.1.8). Catalysed by mannose-6-phosphate isomerase: manA (UDA_3255c).
* D-Mannose 1-phosphate => GDP-mannose. GTP + D-Mannose 1-phosphate <=> Diphosphate + GDP-mannose (R00885, EC 2.7.7.13). Catalysed by mannose-1-phosphate guanylyltransferase: manB (UDA_3264c).
* D-Glucose 1-phosphate => UDP-glucose. UTP + D-Glucose 1-phosphate <=> Diphosphate + UDP-glucose (R00289, EC 2.7.7.9). Catalysed by UTP--glucose-1-phosphate uridylyltransferase: galU (UDA_0993).
* UDP-glucose => UDP-glucuronate. UDP-glucose + H2O + 2 NAD+ <=> UDP-glucuronate + 2 NADH + 2 H+ (R00286, EC 1.1.1.22). Catalysed by UDPglucose 6-dehydrogenase: udgA (UDA_0322).
* 2-Oxo-3-hydroxy-4-phosphobutanoate <=> O-Phospho-4-hydroxy-L-threonine. O-Phospho-4-hydroxy-L-threonine + 2-Oxoglutarate <=> 2-Oxo-3-hydroxy-4-phosphobutanoate + L-Glutamate (R05085, EC 2.6.1.52). Catalysed by phosphoserine aminotransferase: serC (UDA_0884c).
* Pyridoxine phosphate => Pyridoxal phosphate. Pyridoxine phosphate + Oxygen <=> Hydrogen peroxide + Pyridoxal phosphate (R00278, EC 1.4.3.5). Catalysed by pyridoxamine 5'-phosphate oxidase: pdxH (UDA_2607).
* (2S)-2-Phospholactate => (2S)-Lactyl-2-diphospho-5'-guanosine. (2S)-2-Phospholactate + GTP <=> (2S)-Lactyl-2-diphospho-5'-guanosine + Diphosphate (R09397, EC 2.7.7.68). Catalysed by 2-phospho-L-lactate/phosphoenolpyruvate guanylyltransferase: UDA_2983.
* (2S)-Lactyl-2-diphospho-5'-guanosine + 7,8-Didemethyl-8-hydroxy-5-deazariboflavin => Coenzyme F420-0. 7,8-Didemethyl-8-hydroxy-5-deazariboflavin + (2S)-Lactyl-2-diphospho-5'-guanosine <=> Coenzyme F420-0 + GMP (R09398, EC 2.7.8.28). Catalysed by LPPG:FO 2-phospho-L-lactate transferase: fbiA (UDA_3261).
* 3-Aminopropanal => beta-Alanine. 3-Aminopropanal + NAD+ + H2O <=> beta-Alanine + NADH + H+ (R00904, EC 1.2.1.3). Catalysed by aldehyde dehydrogenase (NAD+): UDA_0147, UDA_0223c, aldA (UDA_0768).
* 8-Amino-7-(carboxyamino)nonanoate => Dethiobiotin. 8-Amino-7-(carboxyamino)nonanoate + ATP <=> Dethiobiotin + ADP + Orthophosphate (R12934, EC 6.3.3.3). Catalysed by dethiobiotin synthetase: bioD.
* L-Glutamate => gamma-L-Glutamyl-L-cysteine. ATP + L-Glutamate + L-Cysteine <=> ADP + Orthophosphate + gamma-L-Glutamyl-L-cysteine (R00894, EC 6.3.2.2). Catalysed by glutamate---cysteine ligase: gshA (UDA_3704c).
* D-Ribose 5-phosphate + D-Glyceraldehyde 3-phosphate + L-Glutamine => Pyridoxal phosphate. D-Ribose 5-phosphate + D-Glyceraldehyde 3-phosphate + L-Glutamine <=> Pyridoxal phosphate + L-Glutamate + 3 H2O + Orthophosphate (R10089, EC 4.3.3.6). Catalysed by pyridoxal 5'-phosphate synthase pdxS subunit: UDA_2606c; pyridoxal 5'-phosphate synthase pdxT subunit: UDA_2604c.
* Chorismate => 4-Amino-4-deoxychorismate. Chorismate + L-Glutamine <=> 4-Amino-4-deoxychorismate + L-Glutamate (R01716, EC 2.6.1.85). Catalysed by para-aminobenzoate synthetase component II: trpG (UDA_0013); para-aminobenzoate synthetase component I: pabB (UDA_1005c).
* 4-Amino-4-deoxychorismate => 4-Aminobenzoate. 4-Amino-4-deoxychorismate <=> 4-Aminobenzoate + Pyruvate (R05553, EC 4.1.3.38). Catalysed by 4-amino-4-deoxychorismate lyase: UDA_0812.
* Heme => Heme O. Heme + H2O + trans,trans-Farnesyl diphosphate <=> Heme O + Diphosphate (R07411, EC 2.5.1.141). Catalysed by heme o synthase: ctaB (UDA_1451).
* Heme O => Heme A. Heme O + H2O + 2 Acceptor <=> Heme A + 2 Reduced acceptor (R07412, EC 1.17.99.9). Catalysed by heme a synthase: UDA_1456c.
* GTP => 7,8-Dihydroneopterin 3'-triphosphate. GTP + H2O <=> 7,8-Dihydroneopterin 3'-triphosphate + Formate (R00424, EC 3.5.4.16). Catalysed by GTP cyclohydrolase IA: folE (UDA_3609c).
* 4-Methyl-5-(2-phosphooxyethyl)thiazole + 4-Amino-5-hydroxymethyl-2-methylpyrimidine diphosphate => Thiamin monophosphate. 4-Amino-5-hydroxymethyl-2-methylpyrimidine diphosphate + 4-Methyl-5-(2-phosphooxyethyl)thiazole <=> Diphosphate + Thiamin monophosphate (R03223, EC 2.5.1.3). Catalysed by thiamine-phosphate pyrophosphorylase: thiE.
* NAD+ => NADP+. ATP + NAD+ <=> ADP + NADP+ (R00104, EC 2.7.1.23). Catalysed by NAD+ kinase: ppnK (UDA_1695).
* Dihydrofolate <=> Folate. Dihydrofolate + NAD+ <=> Folate + NADH + H+ (R02235, EC 1.5.1.3). Catalysed by dihydrofolate reductase: dfrA.
* Folate => Tetrahydrofolate. Tetrahydrofolate + 2 NAD+ <=> Folate + 2 NADH + 2 H+ (R00937, EC 1.5.1.3). Catalysed by dihydrofolate reductase: dfrA.
* Tetrahydrofolate <=> THF-L-glutamate. ATP + Tetrahydrofolate + L-Glutamate <=> ADP + Orthophosphate + THF-L-glutamate (R00942, EC 6.3.2.17). Catalysed by dihydrofolate synthase / folylpolyglutamate synthase: folC.
* Folate => Tetrahydrofolate. Tetrahydrofolate + 2 NADP+ <=> Folate + 2 NADPH + 2 H+ (R00940, EC 1.5.1.3). Catalysed by dihydrofolate reductase: dfrA.
* Dihydrofolate <=> Folate. Dihydrofolate + NADP+ <=> Folate + NADPH + H+ (R02236, EC 1.5.1.3). Catalysed by dihydrofolate reductase: dfrA.
* 4-Amino-5-hydroxymethyl-2-methylpyrimidine => 4-Amino-2-methyl-5-(phosphooxymethyl)pyrimidine. ATP + 4-Amino-5-hydroxymethyl-2-methylpyrimidine <=> ADP + 4-Amino-2-methyl-5-(phosphooxymethyl)pyrimidine (R03471, EC 2.7.1.49). Catalysed by hydroxymethylpyrimidine/phosphomethylpyrimidine kinase: thiD.
* Enzyme N6-(dihydrolipoyl)lysine <=> Enzyme N6-(lipoyl)lysine. Enzyme N6-(dihydrolipoyl)lysine + NAD+ <=> Enzyme N6-(lipoyl)lysine + NADH + H+ (R07618, EC 1.8.1.4). Catalysed by dihydrolipoyl dehydrogenase: lpd (UDA_0462).
* L-Methionine => S-Adenosyl-L-methionine. Orthophosphate + Diphosphate + S-Adenosyl-L-methionine <=> ATP + L-Methionine + H2O (R00177, EC 2.5.1.6). Catalysed by S-adenosylmethionine synthetase: metK (UDA_1392).
* Nicotinamide => Nicotinate. Nicotinamide + H2O <=> Nicotinate + Ammonia (R01268, EC 3.5.1.19). Catalysed by nicotinamidase/pyrazinamidase: pncA (UDA_2043c).
* Nicotinate => Nicotinate D-ribonucleotide. Nicotinate D-ribonucleotide + Diphosphate + ADP + Orthophosphate <=> Nicotinate + 5-Phospho-alpha-D-ribose 1-diphosphate + ATP + H2O + H+ (R01724, EC 6.3.4.21). Catalysed by nicotinate phosphoribosyltransferase: UDA_0573c.
* Cob(I)alamin => Cobamide coenzyme. ATP + Cob(I)alamin <=> Triphosphate + Cobamide coenzyme (R01492, EC 2.5.1.17). Catalysed by cob(I)alamin adenosyltransferase: UDA_1314c; cob(I)alamin adenosyltransferase: cobO.
* L-Cysteine => [Enzyme]-S-sulfanylcysteine. [Enzyme]-cysteine + L-Cysteine <=> [Enzyme]-S-sulfanylcysteine + L-Alanine (R07460, EC 2.8.1.7). Catalysed by cysteine desulfurase: iscS (UDA_3025c).
* Reduced FMN => Dimethylbenzimidazole. Reduced FMN + Oxygen <=> Dimethylbenzimidazole + D-Erythrose 4-phosphate + H2O (R09083, EC 1.13.11.79). Catalysed by 5,6-dimethylbenzimidazole synthase: UDA_0306.
* 7,8-Dihydrobiopterin => Tetrahydrobiopterin. Tetrahydrobiopterin + NADP+ <=> 7,8-Dihydrobiopterin + NADPH + H+ (R11765, EC 1.5.1.3). Catalysed by dihydrofolate reductase: dfrA.
* THF-polyglutamate <=> THF-polyglutamate. ATP + THF-polyglutamate(n) + L-Glutamate <=> ADP + Orthophosphate + THF-polyglutamate(n+1) (R04241, EC 6.3.2.17). Catalysed by dihydrofolate synthase / folylpolyglutamate synthase: folC.

Modules complete in this genome
* Adenine ribonucleotide biosynthesis, IMP => ADP,ATP (M00049)
* Pyrimidine ribonucleotide biosynthesis, UMP => UDP/UTP,CDP/CTP (M00052)
* NAD biosynthesis, aspartate => quinolinate => NAD (M00115)
* Pantothenate biosynthesis, valine/L-aspartate => pantothenate (M00119)
* Coenzyme A biosynthesis, pantothenate => CoA (M00120)
* Cobalamin biosynthesis, cobyrinate a,c-diamide => cobalamin (M00122)
* Biotin biosynthesis, pimeloyl-ACP/CoA => biotin (M00123)
* Siroheme biosynthesis, glutamyl-tRNA => siroheme (M00846)
* Lipoic acid biosynthesis, plants and bacteria, octanoyl-ACP => dihydrolipoyl-E2/H (M00881)
* Heme biosynthesis, bacteria, glutamyl-tRNA => coproporphyrin III => heme (M00926)
* Pyridoxal phosphate biosynthesis, R5P + glyceraldehyde-3P + glutamine => pyridoxal-P (M00916)
